A KEGG organism pathway
Organism: Balearica regulorum gibbericeps (East African grey crowned-crane) (Eukaryotes > Animals > Birds > other Neoaves)
Genes are placed on KEGG's reference pathway by orthology. The organism may not use every step.
Only part of this genome's gene assignments is listed here.

[Reaction sequence 1]
1) ADP => dADP. dADP + Thioredoxin disulfide + H2O <=> Thioredoxin + ADP (R02017, EC 1.17.4.1). Catalysed by ribonucleoside-diphosphate reductase subunit M1: RRM1 (104632334); ribonucleoside-diphosphate reductase subunit M2: RRM2 (104634429), RRM2B (104636476).
2) dADP <=> dATP. ATP + dADP <=> ADP + dATP (R01137, EC 2.7.4.6). Catalysed by nucleoside-diphosphate kinase: 104629446, NME3 (104629474), NME7 (104630742), 104630957, NME6 (104632898).
3) New starting compound: GDP => dGDP. dGDP + Thioredoxin disulfide + H2O <=> GDP + Thioredoxin (R02019, EC 1.17.4.1). Catalysed by ribonucleoside-diphosphate reductase subunit M1: RRM1; ribonucleoside-diphosphate reductase subunit M2: RRM2, RRM2B.
4) dGDP <=> dGTP. ATP + dGDP <=> ADP + dGTP (R01857, EC 2.7.4.6). Catalysed by nucleoside-diphosphate kinase: 104629446, NME3, NME7, 104630957, NME6.
5) New starting compound: CDP => dCDP. dCDP + Thioredoxin disulfide + H2O <=> Thioredoxin + CDP (R02024, EC 1.17.4.1). Catalysed by ribonucleoside-diphosphate reductase subunit M1: RRM1; ribonucleoside-diphosphate reductase subunit M2: RRM2, RRM2B.
6) dCDP <=> dCTP. ATP + dCDP <=> ADP + dCTP (R02326, EC 2.7.4.6). Catalysed by nucleoside-diphosphate kinase: 104629446, NME3, NME7, 104630957, NME6.
7) New starting compound: UDP <=> dUDP. dUDP + Thioredoxin disulfide + H2O <=> Thioredoxin + UDP (R02018, EC 1.17.4.1). Catalysed by ribonucleoside-diphosphate reductase subunit M1: RRM1; ribonucleoside-diphosphate reductase subunit M2: RRM2, RRM2B.
8) dUDP <=> dUTP. ATP + dUDP <=> ADP + dUTP (R02331, EC 2.7.4.6). Catalysed by nucleoside-diphosphate kinase: 104629446, NME3, NME7, 104630957, NME6.

[Reaction sequence 2]
1) AMP => IMP. AMP + H2O <=> IMP + Ammonia (R00181, EC 3.5.4.6). Catalysed by AMP deaminase: AMPD3 (104629119), AMPD1 (104635013), AMPD2 (104635665).
2) IMP => Inosine. IMP + H2O <=> Inosine + Orthophosphate (R01126, EC 3.1.3.5). Catalysed by 5'-nucleotidase: NT5C (104629540), NT5C1A (104633761), NT5C1B (104638973), 104640541, NT5C2 (104641081), NT5M (104643883); 5'-nucleotidase: NT5E (104634072).
3) From the substrate of step 1: AMP => Adenosine. AMP + H2O <=> Adenosine + Orthophosphate (R00183, EC 3.1.3.5). Catalysed by 5'-nucleotidase: NT5C, NT5C1A, NT5C1B, 104640541, NT5C2, NT5M; 5'-nucleotidase: NT5E.
4) Adenosine => Inosine. Adenosine + H2O <=> Inosine + Ammonia (R01560, EC 3.5.4.4). Catalysed by adenosine deaminase: ADA (104640632); purine-nucleoside/S-methyl-5'-thioadenosine phosphorylase / adenosine deaminase: LACC1 (104636451); adenosine deaminase CECR1: ADA2 (104633382).
5) Inosine <=> Hypoxanthine. Inosine + Orthophosphate <=> Hypoxanthine + alpha-D-Ribose 1-phosphate (R01863, EC 2.4.2.1). Catalysed by purine-nucleoside phosphorylase: PNP (104632377); purine-nucleoside/S-methyl-5'-thioadenosine phosphorylase / adenosine deaminase: LACC1.
6) Hypoxanthine => Xanthine. Hypoxanthine + NAD+ + H2O <=> Xanthine + NADH + H+ (R01768, EC 1.17.1.4). Catalysed by xanthine dehydrogenase/oxidase: XDH (104641433). Alternatively: Hypoxanthine + Oxygen + H2O <=> Xanthine + Hydrogen peroxide (R01769, EC 1.17.3.2). Catalysed by xanthine dehydrogenase/oxidase: XDH.
7) Xanthine => Urate. Xanthine + NAD+ + H2O <=> Urate + NADH + H+ (R02103, EC 1.17.1.4). Catalysed by xanthine dehydrogenase/oxidase: XDH. Alternatively: Xanthine + H2O + Oxygen <=> Urate + Hydrogen peroxide (R02107, EC 1.17.3.2). Catalysed by xanthine dehydrogenase/oxidase: XDH.

[Reaction sequence 3]
1) UDP <=> dUDP. Reaction R02018 (RRM1, RRM2, RRM2B), as in step 7 of reaction sequence 1.
2) dUDP <=> dUTP. Reaction R02331 (104629446, NME3, NME7, 104630957, NME6), as in step 8 of reaction sequence 1.
3) dUTP => dUMP. dUTP + H2O <=> dUMP + Diphosphate (R02100, EC 3.6.1.23). Catalysed by dUTP diphosphatase: DUT (104637963).
4) dUMP => dTMP. dUMP + 5,10-Methylenetetrahydrofolate <=> Dihydrofolate + dTMP (R02101, EC 2.1.1.45). Catalysed by thymidylate synthase: TYMS (104638285).
5) dTMP => dTDP. ATP + dTMP <=> ADP + dTDP (R02094, EC 2.7.4.9). Catalysed by dTMP kinase: DTYMK (104633699).
6) dTDP <=> dTTP. ATP + dTDP <=> ADP + dTTP (R02093, EC 2.7.4.6). Catalysed by nucleoside-diphosphate kinase: 104629446, NME3, NME7, 104630957, NME6.

[Reaction sequence 4]
1) UMP <=> UDP. ATP + UMP <=> ADP + UDP (R00158, EC 2.7.4.14). Catalysed by UMP-CMP kinase: CMPK1 (104632696); UMP-CMP kinase 2, mitochondrial: CMPK2 (104631333).
2) UDP <=> UTP. ATP + UDP <=> ADP + UTP (R00156, EC 2.7.4.6). Catalysed by nucleoside-diphosphate kinase: 104629446, NME3, NME7, 104630957, NME6.
3) UTP => CTP. ATP + UTP + Ammonia <=> ADP + Orthophosphate + CTP (R00571, EC 6.3.4.2). Catalysed by CTP synthase: CTPS1 (104632740), CTPS2 (104638157). Alternatively: ATP + UTP + L-Glutamine + H2O <=> ADP + Orthophosphate + CTP + L-Glutamate (R00573, EC 6.3.4.2). Catalysed by CTP synthase: CTPS1, CTPS2.
4) CTP <=> CDP. ATP + CDP <=> ADP + CTP (R00570, EC 2.7.4.6). Catalysed by nucleoside-diphosphate kinase: 104629446, NME3, NME7, 104630957, NME6.

[Reaction sequence 5]
1) IMP => N6-(1,2-Dicarboxyethyl)-AMP. GTP + IMP + L-Aspartate <=> GDP + Orthophosphate + N6-(1,2-Dicarboxyethyl)-AMP (R01135, EC 6.3.4.4). Catalysed by adenylosuccinate synthase: ADSS2 (104639909), ADSS1 (104643197).
2) N6-(1,2-Dicarboxyethyl)-AMP => AMP. N6-(1,2-Dicarboxyethyl)-AMP <=> Fumarate + AMP (R01083, EC 4.3.2.2). Catalysed by adenylosuccinate lyase: ADSL (104629742).
3) AMP <=> ADP. ATP + AMP <=> 2 ADP (R00127, EC 2.7.4.3). Catalysed by adenylate kinase: AK2 (104633046), AK4 (104635698), AK1 (104636690), AK5 (104637201), AK8 (104640205), AK7 (104643151); adenylate kinase: AK6 (104642000).
4) ADP <=> ATP. ATP + NDP <=> ADP + Nucleoside triphosphate (R00331, EC 2.7.4.6). Catalysed by nucleoside-diphosphate kinase: 104629446, NME3, NME7, 104630957, NME6.

[Reaction sequence 6]
1) GMP => Guanosine. GMP + H2O <=> Guanosine + Orthophosphate (R01227, EC 3.1.3.5). Catalysed by 5'-nucleotidase: NT5C, NT5C1A, NT5C1B, 104640541, NT5C2, NT5M; 5'-nucleotidase: NT5E.
2) Guanosine <=> Guanine. Guanosine + Orthophosphate <=> Guanine + alpha-D-Ribose 1-phosphate (R02147, EC 2.4.2.1). Catalysed by purine-nucleoside phosphorylase: PNP; purine-nucleoside/S-methyl-5'-thioadenosine phosphorylase / adenosine deaminase: LACC1.
3) Guanine => Xanthine. Guanine + H2O <=> Xanthine + Ammonia (R01676, EC 3.5.4.3). Catalysed by guanine deaminase: GDA (104629287).
4) Xanthine => Urate. Reaction R02103 (XDH), as in step 7 of reaction sequence 2. Alternatively: Reaction R02107 (XDH), as in step 7 of reaction sequence 2.

[Reaction sequence 7 (genes listed for only part of it)]
1) IMP => Xanthosine 5'-phosphate. IMP + NAD+ + H2O <=> Xanthosine 5'-phosphate + NADH + H+ (R01130, EC 1.1.1.205). Catalysed by IMP dehydrogenase: IMPDH2 (104639786).
2) Xanthosine 5'-phosphate => GMP. ATP + Xanthosine 5'-phosphate + Ammonia <=> AMP + Diphosphate + GMP (R01230, EC 6.3.5.2). Catalysed by GMP synthase (glutamine-hydrolysing): GMPS (104632835). Alternatively: ATP + Xanthosine 5'-phosphate + L-Glutamine + H2O <=> AMP + Diphosphate + GMP + L-Glutamate (R01231, EC 6.3.5.2). Catalysed by GMP synthase (glutamine-hydrolysing): GMPS.
3) GMP <=> GDP. Reaction R00332.
4) GDP <=> GTP. ATP + GDP <=> ADP + GTP (R00330, EC 2.7.4.6). Catalysed by nucleoside-diphosphate kinase: 104629446, NME3, NME7, 104630957, NME6.

[Further reactions]
* ADP => AMP. ADP + H2O <=> AMP + Orthophosphate (R00122, EC 3.6.1.5). Catalysed by apyrase: 104634551, 104634553, ENTPD3 (104638776), ENTPD1 (104640922).
* Adenine <=> AMP. AMP + Diphosphate <=> Adenine + 5-Phospho-alpha-D-ribose 1-diphosphate (R00190, EC 2.4.2.7). Catalysed by adenine phosphoribosyltransferase: APRT (104629697).
* Hypoxanthine => IMP. IMP + Diphosphate <=> Hypoxanthine + 5-Phospho-alpha-D-ribose 1-diphosphate (R01132, EC 2.4.2.8). Catalysed by hypoxanthine phosphoribosyltransferase: HPRT1 (104641187).
* GDP => GMP. GDP + H2O <=> GMP + Orthophosphate (R00328, EC 3.6.1.5, 3.6.1.6). Catalysed by apyrase: 104634551, 104634553, ENTPD3, ENTPD1; ectonucleoside triphosphate diphosphohydrolase 5/6: ENTPD5 (104630429), ENTPD6 (104631928); soluble calcium-activated nucleotidase 1: CANT1 (104632215); ectonucleoside triphosphate diphosphohydrolase 4: ENTPD4 (104635952).
* GMP => IMP. IMP + Ammonia + NADP+ <=> GMP + NADPH + H+ (R01134, EC 1.7.1.7). Catalysed by GMP reductase: GMPR (104639241).
* Deoxyguanosine => dGMP. ATP + Deoxyguanosine <=> ADP + dGMP (R01967, EC 2.7.1.113). Catalysed by deoxycitidine/deoxyadenosine/deoxyguanosine kinase: DCK (104633735).
* dGMP => Deoxyguanosine. dGMP + H2O <=> Deoxyguanosine + Orthophosphate (R01968, EC 3.1.3.5, 3.1.3.89). Catalysed by 5'-nucleotidase: NT5C, NT5C1A, NT5C1B, 104640541, NT5C2, NT5M; 5'-deoxynucleotidase: HDDC2 (104630023); 5'-nucleotidase: NT5E.
* Deoxyguanosine <=> Guanine. Deoxyguanosine + Orthophosphate <=> Guanine + 2-Deoxy-D-ribose 1-phosphate (R01969, EC 2.4.2.1). Catalysed by purine-nucleoside phosphorylase: PNP.
* Guanine => GMP. GMP + Diphosphate <=> Guanine + 5-Phospho-alpha-D-ribose 1-diphosphate (R01229, EC 2.4.2.8). Catalysed by hypoxanthine phosphoribosyltransferase: HPRT1.
* CDP => CMP. CDP + H2O <=> CMP + Orthophosphate (R00514, EC 3.6.1.5). Catalysed by apyrase: 104634551, 104634553, ENTPD3, ENTPD1.
* UMP => Uridine. UMP + H2O <=> Uridine + Orthophosphate (R00963, EC 3.1.3.5). Catalysed by 5'-nucleotidase: NT5C, NT5C1A, NT5C1B, 104640541, NT5C2, NT5M; 5'-nucleotidase: NT5E.
* Uridine => UMP. ATP + Uridine <=> ADP + UMP (R00964, EC 2.7.1.48). Catalysed by uridine kinase: UCK2 (104633935), UCK1 (104633941), UCKL1 (104637883).
* Uridine => UMP. GTP + Uridine <=> GDP + UMP (R00968, EC 2.7.1.48). Catalysed by uridine kinase: UCK2, UCK1, UCKL1.
* Uridine <=> Uracil. Uridine + Orthophosphate <=> Uracil + alpha-D-Ribose 1-phosphate (R01876, EC 2.4.2.3). Catalysed by uridine phosphorylase: UPP1 (104636584).
* CMP => Cytidine. CMP + H2O <=> Cytidine + Orthophosphate (R00511, EC 3.1.3.5, 3.1.3.91). Catalysed by 5'-nucleotidase: NT5C, NT5C1A, NT5C1B, 104640541, NT5C2, NT5M; 5'-nucleotidase: NT5E; 7-methylguanosine nucleotidase: NT5C3B (104633920), NT5C3A (104639311).
* Cytidine => CMP. ATP + Cytidine <=> ADP + CMP (R00513, EC 2.7.1.48). Catalysed by uridine kinase: UCK2, UCK1, UCKL1.
* CMP <=> CDP. ATP + CMP <=> ADP + CDP (R00512, EC 2.7.4.14). Catalysed by UMP-CMP kinase: CMPK1; UMP-CMP kinase 2, mitochondrial: CMPK2.
* Cytidine => CMP. GTP + Cytidine <=> GDP + CMP (R00517, EC 2.7.1.48). Catalysed by uridine kinase: UCK2, UCK1, UCKL1.
* dCMP => dUMP. dCMP + H2O <=> dUMP + Ammonia (R01663, EC 3.5.4.12). Catalysed by dCMP deaminase: DCTD (104641085).
* dUMP => dUDP. ATP + dUMP <=> ADP + dUDP (R02098, EC 2.7.4.9). Catalysed by dTMP kinase: DTYMK.
* dUMP => Deoxyuridine. dUMP + H2O <=> Deoxyuridine + Orthophosphate (R02102, EC 3.1.3.5, 3.1.3.89). Catalysed by 5'-nucleotidase: NT5C, NT5C1A, NT5C1B, 104640541, NT5C2, NT5M; 5'-deoxynucleotidase: HDDC2; 5'-nucleotidase: NT5E.
* Deoxyuridine => dUMP. ATP + Deoxyuridine <=> ADP + dUMP (R02099, EC 2.7.1.21). Catalysed by thymidine kinase: TK1 (104629691), CMTM4 (104633124).
* dCMP => Deoxycytidine. dCMP + H2O <=> Deoxycytidine + Orthophosphate (R01664, EC 3.1.3.5, 3.1.3.89). Catalysed by 5'-nucleotidase: NT5C, NT5C1A, NT5C1B, 104640541, NT5C2, NT5M; 5'-deoxynucleotidase: HDDC2; 5'-nucleotidase: NT5E.
* Deoxycytidine => dCMP. ATP + Deoxycytidine <=> ADP + dCMP (R01666, EC 2.7.1.74). Catalysed by deoxycitidine/deoxyadenosine/deoxyguanosine kinase: DCK.
* dCMP <=> dCDP. ATP + dCMP <=> ADP + dCDP (R01665, EC 2.7.4.14). Catalysed by UMP-CMP kinase: CMPK1; UMP-CMP kinase 2, mitochondrial: CMPK2.
* dTMP => Thymidine. dTMP + H2O <=> Thymidine + Orthophosphate (R01569, EC 3.1.3.5, 3.1.3.89). Catalysed by 5'-nucleotidase: NT5C, NT5C1A, NT5C1B, 104640541, NT5C2, NT5M; 5'-deoxynucleotidase: HDDC2; 5'-nucleotidase: NT5E.
* Thymidine => dTMP. ATP + Thymidine <=> ADP + dTMP (R01567, EC 2.7.1.21). Catalysed by thymidine kinase: TK1, CMTM4.
* dTDP => dTMP. dTDP + H2O <=> dTMP + Orthophosphate (R02092, EC 3.6.1.5). Catalysed by apyrase: 104634551, 104634553, ENTPD3, ENTPD1.
* dTTP => dTDP. dTTP + H2O <=> dTDP + Orthophosphate (R02095, EC 3.6.1.5). Catalysed by apyrase: 104634551, 104634553, ENTPD3, ENTPD1.
* dTTP => dTMP. dTTP + H2O <=> dTMP + Diphosphate (R11323, EC 3.6.1.9, 3.6.1.-). Catalysed by ectonucleotide pyrophosphatase/phosphodiesterase family member 1/3: ENPP3 (104635480), ENPP1 (104639445); putative bifunctional nucleoside triphosphate pyrophosphatase / methyltransferase: ASMTL (104629752).
* Adenosine <=> AMP. ATP + Adenosine <=> ADP + AMP (R00185, EC 2.7.1.20). Catalysed by adenosine kinase: ADK (104639144).
* Adenosine <=> Adenine. Adenosine + Orthophosphate <=> Adenine + alpha-D-Ribose 1-phosphate (R01561, EC 2.4.2.1). Catalysed by purine-nucleoside phosphorylase: PNP; purine-nucleoside/S-methyl-5'-thioadenosine phosphorylase / adenosine deaminase: LACC1.
* Xanthine => Xanthosine 5'-phosphate. Xanthosine 5'-phosphate + Diphosphate <=> Xanthine + 5-Phospho-alpha-D-ribose 1-diphosphate (R02142, EC 2.4.2.8). Catalysed by hypoxanthine phosphoribosyltransferase: HPRT1.
* Xanthosine 5'-phosphate => Xanthosine. Xanthosine 5'-phosphate + H2O <=> Xanthosine + Orthophosphate (R02719, EC 3.1.3.5). Catalysed by 5'-nucleotidase: NT5C, NT5C1A, NT5C1B, 104640541, NT5C2, NT5M; 5'-nucleotidase: NT5E.
* Xanthosine <=> Xanthine. Xanthosine + Orthophosphate <=> Xanthine + alpha-D-Ribose 1-phosphate (R02297, EC 2.4.2.1). Catalysed by purine-nucleoside phosphorylase: PNP.
* ATP => ADP. ATP + H2O <=> ADP + Orthophosphate (R00086, EC 3.6.1.15, 3.6.1.5, 3.6.1.-). Catalysed by adenosinetriphosphatase: ENTPD2 (104638748); apyrase: 104634551, 104634553, ENTPD3, ENTPD1; nucleoside-triphosphatase: NTPCR (104630788).
* ATP => AMP. ATP + H2O <=> AMP + Diphosphate (R00087, EC 3.6.1.9). Catalysed by ectonucleotide pyrophosphatase/phosphodiesterase family member 1/3: ENPP3, ENPP1.
* GTP => GDP. GTP + H2O <=> GDP + Orthophosphate (R00335, EC 3.6.1.5). Catalysed by apyrase: 104634551, 104634553, ENTPD3, ENTPD1.
* GTP => GMP. GTP + H2O <=> GMP + Diphosphate (R00426, EC 3.6.1.9). Catalysed by ectonucleotide pyrophosphatase/phosphodiesterase family member 1/3: ENPP3, ENPP1.
* UTP => UDP. UTP + H2O <=> UDP + Orthophosphate (R00159, EC 3.6.1.5). Catalysed by apyrase: 104634551, 104634553, ENTPD3, ENTPD1.
* UTP => UMP. UTP + H2O <=> UMP + Diphosphate (R00662, EC 3.6.1.9, 3.6.1.-). Catalysed by ectonucleotide pyrophosphatase/phosphodiesterase family member 1/3: ENPP3, ENPP1; putative bifunctional nucleoside triphosphate pyrophosphatase / methyltransferase: ASMTL.
* CTP => CMP. CTP + H2O <=> CMP + Diphosphate (R00515, EC 3.6.1.9, 3.6.1.-). Catalysed by ectonucleotide pyrophosphatase/phosphodiesterase family member 1/3: ENPP3, ENPP1; putative bifunctional nucleoside triphosphate pyrophosphatase / methyltransferase: ASMTL.
* CTP => CDP. CTP + H2O <=> CDP + Orthophosphate (R00569, EC 3.6.1.5). Catalysed by apyrase: 104634551, 104634553, ENTPD3, ENTPD1.
* XTP => Xanthosine 5'-phosphate. XTP + H2O <=> Xanthosine 5'-phosphate + Diphosphate (R02720, EC 3.6.1.66). Catalysed by XTP/dITP diphosphohydrolase: ITPA (104639477).
* dIDP <=> dITP. ATP + dIDP <=> ADP + dITP (R03530, EC 2.7.4.6). Catalysed by nucleoside-diphosphate kinase: 104629446, NME3, NME7, 104630957, NME6.
* dITP => 2'-Deoxyinosine 5'-phosphate. dITP + H2O <=> 2'-Deoxyinosine 5'-phosphate + Diphosphate (R03531, EC 3.6.1.66). Catalysed by XTP/dITP diphosphohydrolase: ITPA.
* 2'-Deoxyinosine 5'-phosphate => Deoxyinosine. 2'-Deoxyinosine 5'-phosphate + H2O <=> Deoxyinosine + Orthophosphate (R12958, EC 3.1.3.5, 3.1.3.89). Catalysed by 5'-nucleotidase: NT5C, NT5C1A, NT5C1B, 104640541, NT5C2, NT5M; 5'-deoxynucleotidase: HDDC2; 5'-nucleotidase: NT5E.
* Deoxyinosine <=> Hypoxanthine. Deoxyinosine + Orthophosphate <=> Hypoxanthine + 2-Deoxy-D-ribose 1-phosphate (R02748, EC 2.4.2.1). Catalysed by purine-nucleoside phosphorylase: PNP.
* ITP => IDP. ITP + H2O <=> IDP + Orthophosphate (R00719, EC 3.6.1.5). Catalysed by apyrase: 104634551, 104634553, ENTPD3, ENTPD1.
* IDP <=> ITP. ATP + IDP <=> ADP + ITP (R00722, EC 2.7.4.6). Catalysed by nucleoside-diphosphate kinase: 104629446, NME3, NME7, 104630957, NME6.
* IDP => IMP. IDP + H2O <=> IMP + Orthophosphate (R00961, EC 3.6.1.5, 3.6.1.6). Catalysed by apyrase: 104634551, 104634553, ENTPD3, ENTPD1; ectonucleoside triphosphate diphosphohydrolase 5/6: ENTPD5, ENTPD6; soluble calcium-activated nucleotidase 1: CANT1; ectonucleoside triphosphate diphosphohydrolase 4: ENTPD4.
* dAMP <=> dADP. ATP + dAMP <=> ADP + dADP (R01547, EC 2.7.4.3). Catalysed by adenylate kinase: AK2, AK4, AK1, AK5, AK8, AK7; adenylate kinase: AK6.
* dAMP => Deoxyadenosine. dAMP + H2O <=> Deoxyadenosine + Orthophosphate (R02088, EC 3.1.3.5, 3.1.3.89). Catalysed by 5'-nucleotidase: NT5C, NT5C1A, NT5C1B, 104640541, NT5C2, NT5M; 5'-deoxynucleotidase: HDDC2; 5'-nucleotidase: NT5E.
* Deoxyadenosine => dAMP. ATP + Deoxyadenosine <=> ADP + dAMP (R02089, EC 2.7.1.76). Catalysed by deoxycitidine/deoxyadenosine/deoxyguanosine kinase: DCK.
* Deoxyadenosine => Deoxyinosine. Deoxyadenosine + H2O <=> Deoxyinosine + Ammonia (R02556, EC 3.5.4.4). Catalysed by adenosine deaminase: ADA; adenosine deaminase CECR1: ADA2.
* Deoxyadenosine <=> Adenine. Deoxyadenosine + Orthophosphate <=> Adenine + 2-Deoxy-D-ribose 1-phosphate (R02557, EC 2.4.2.1). Catalysed by purine-nucleoside phosphorylase: PNP.

This pathway is Nucleotide metabolism - Balearica regulorum gibbericeps (East African grey crowned-crane).
KEGG pathway breg01232
Class: Pathway map

[Modules complete in this genome]
* Adenine ribonucleotide biosynthesis, IMP => ADP,ATP (M00049)
* Pyrimidine ribonucleotide biosynthesis, UMP => UDP/UTP,CDP/CTP (M00052)
* Deoxyribonucleotide biosynthesis, ADP/GDP/CDP/UDP => dATP/dGTP/dCTP/dUTP (M00053)
* Pyrimidine deoxyribonucleotide biosynthesis, UDP => dTTP (M00938)
* Guanine ribonucleotide degradation, GMP => Urate (M00959)
* Adenine ribonucleotide degradation, AMP => Urate (M00958)
